iPiccel954 (pnnl/p_celeri_GEM): Glycerolipid metabolism (part 1 of 2)
Organism: an organism or community that the file does not name
142 reactions and 44 genes.

1. betaine lipid synthase (3-amino-3-carboxypropyltransferase) (16:0/18:1(11Z))
   1,2-Diacyl-sn-glycerol (1-hexadecanoyl,2-(11Z)-octadecenoyl, 16:0/18:1(11Z)) + S-Adenosyl-L-methionine → 5-Methylthioadenosine + diacylglycerolhomoserine (16:0/18:1(11Z))  (cytosol)
   Genes: GENE4064750

2. betaine lipid synthase (trimethylase) (16:0/18:1(11Z))
   3 S-Adenosyl-L-methionine + diacylglycerolhomoserine (16:0/18:1(11Z)) → 3 S-Adenosyl-L-homocysteine + diacylglyceryl-N,N,N-trimethylhomoserine (16:0/18:1(11Z))  (cytosol)
   Genes: GENE4064750

3. betaine lipid synthase (3-amino-3-carboxypropyltransferase) (16:0/18:1(9Z))
   1,2-Diacyl-sn-glycerol (1-hexadecanoyl,2-(9Z)-octadecenoyl, 16:0/18:1(9Z)) + S-Adenosyl-L-methionine → 5-Methylthioadenosine + diacylglycerolhomoserine (16:0/18:1(9Z))  (cytosol)
   Genes: GENE4064750

4. betaine lipid synthase (trimethylase) (16:0/18:1(9Z))
   3 S-Adenosyl-L-methionine + diacylglycerolhomoserine (16:0/18:1(9Z)) → 3 S-Adenosyl-L-homocysteine + diacylglyceryl-N,N,N-trimethylhomoserine (16:0/18:1(9Z))  (cytosol)
   Genes: GENE4064750

5. oleate desaturase (16:0/18:2(9Z,12Z))
   diacylglyceryl-N,N,N-trimethylhomoserine (16:0/18:1(9Z)) + 2 Reduced ferredoxin + 2 H+ + O2 → diacylglyceryl-N,N,N-trimethylhomoserine (16:0/18:2(9Z,12Z)) + 2 Oxidized ferredoxin + 2 H2O  (cytosol)
   Genes: GENE4066813 or GENE4067276 or GENE4062097 or GENE4062097 or GENE4067276 or GENE4066813 or GENE4066813

6. delta5 desaturase (16:0/18:3(5Z,9Z,12Z))
   diacylglyceryl-N,N,N-trimethylhomoserine (16:0/18:2(9Z,12Z)) + 2 Reduced ferredoxin + 2 H+ + O2 → diacylglyceryl-N,N,N-trimethylhomoserine (16:0/18:3(5Z,9Z,12Z)) + 2 Oxidized ferredoxin + 2 H2O  (cytosol)
   Genes: NF or NF or GENE4066813 or GENE4067276 or GENE4062097 or GENE4062097 or GENE4067276 or GENE4066813 or GENE4066813

7. linoleate desaturase (16:0/18:4(5Z,9Z,12Z,15Z))
   diacylglyceryl-N,N,N-trimethylhomoserine (16:0/18:3(5Z,9Z,12Z)) + 2 Reduced ferredoxin + 2 H+ + O2 → diacylglyceryl-N,N,N-trimethylhomoserine (16:0/18:4(5Z,9Z,12Z,15Z)) + 2 Oxidized ferredoxin + 2 H2O  (cytosol)
   Genes: NF or NF or NF or GENE4066813 or GENE4067276 or GENE4062097 or GENE4062097 or GENE4067276 or GENE4066813 or GENE4066813

8. betaine lipid synthase (3-amino-3-carboxypropyltransferase) (18:1(11Z)/18:1(11Z))
   1,2-Diacyl-sn-glycerol (1,2-di-(11Z)-octadecenoyl, 18:1(11Z)/18:1(11Z)) + S-Adenosyl-L-methionine → 5-Methylthioadenosine + diacylglycerolhomoserine (18:1(11Z)/18:1(11Z))  (cytosol)
   Genes: GENE4064750

9. betaine lipid synthase (trimethylase) (18:1(11Z)/18:1(11Z))
   3 S-Adenosyl-L-methionine + diacylglycerolhomoserine (18:1(11Z)/18:1(11Z)) → 3 S-Adenosyl-L-homocysteine + diacylglyceryl-N,N,N-trimethylhomoserine (18:1(11Z)/18:1(11Z))  (cytosol)
   Genes: GENE4064750

10. betaine lipid synthase (3-amino-3-carboxypropyltransferase) (18:1(9Z)/18:1(11Z))
   1,2-Diacyl-sn-glycerol (1-(9Z)-octadecenoyl,2-(11Z)-octadecenoyl, 18:1(9Z)/18:1(11Z)) + S-Adenosyl-L-methionine → 5-Methylthioadenosine + diacylglycerolhomoserine (18:1(9Z)/18:1(11Z))  (cytosol)
   Genes: GENE4064750

11. betaine lipid synthase (trimethylase) (18:1(9Z)/18:1(11Z))
   3 S-Adenosyl-L-methionine + diacylglycerolhomoserine (18:1(9Z)/18:1(11Z)) → 3 S-Adenosyl-L-homocysteine + diacylglyceryl-N,N,N-trimethylhomoserine (18:1(9Z)/18:1(11Z))  (cytosol)
   Genes: GENE4064750

12. oleate desaturase (18:2(9Z,12Z)/18:1(11Z))
   diacylglyceryl-N,N,N-trimethylhomoserine (18:1(9Z)/18:1(11Z)) + 2 Reduced ferredoxin + 2 H+ + O2 → diacylglyceryl-N,N,N-trimethylhomoserine (18:2(9Z,12Z)/18:1(11Z)) + 2 Oxidized ferredoxin + 2 H2O  (cytosol)
   Genes: GENE4066813 or GENE4067276 or GENE4062097 or GENE4062097 or GENE4067276 or GENE4066813 or GENE4066813

13. linoleate desaturase (18:3(9Z,12Z,15Z)/18:1(11Z))
   diacylglyceryl-N,N,N-trimethylhomoserine (18:2(9Z,12Z)/18:1(11Z)) + 2 Reduced ferredoxin + 2 H+ + O2 → diacylglyceryl-N,N,N-trimethylhomoserine (18:3(9Z,12Z,15Z)/18:1(11Z)) + 2 Oxidized ferredoxin + 2 H2O  (cytosol)
   Genes: NF or NF or NF or GENE4066813 or GENE4067276 or GENE4062097 or GENE4062097 or GENE4067276 or GENE4066813 or GENE4066813

14. betaine lipid synthase (3-amino-3-carboxypropyltransferase) (18:1(9Z)/18:1(9Z))
   1,2-Diacyl-sn-glycerol (1,2-di-(9Z)-octadecenoyl, 18:1(9Z)/18:1(9Z)) + S-Adenosyl-L-methionine → 5-Methylthioadenosine + diacylglycerolhomoserine (18:1(9Z)/18:1(9Z))  (cytosol)
   Genes: GENE4064750

15. betaine lipid synthase (trimethylase) (18:1(9Z)/18:1(9Z))
   3 S-Adenosyl-L-methionine + diacylglycerolhomoserine (18:1(9Z)/18:1(9Z)) → 3 S-Adenosyl-L-homocysteine + diacylglyceryl-N,N,N-trimethylhomoserine (18:1(9Z)/18:1(9Z))  (cytosol)
   Genes: GENE4064750

16. oleate desaturase (18:1(9Z)/18:2(9Z,12Z)) (DGTS)
   diacylglyceryl-N,N,N-trimethylhomoserine (18:1(9Z)/18:1(9Z)) + 2 Reduced ferredoxin + 2 H+ + O2 → diacylglyceryl-N,N,N-trimethylhomoserine (18:1(9Z)/18:2(9Z,12Z)) + 2 Oxidized ferredoxin + 2 H2O  (cytosol)
   Genes: GENE4066813 or GENE4067276 or GENE4062097 or GENE4062097 or GENE4067276 or GENE4066813 or GENE4066813

17. delta5 desaturase (18:1(9Z)/18:3(5Z,9Z,12Z)) (DGTS)
   diacylglyceryl-N,N,N-trimethylhomoserine (18:1(9Z)/18:2(9Z,12Z)) + 2 Reduced ferredoxin + 2 H+ + O2 → diacylglyceryl-N,N,N-trimethylhomoserine (18:1(9Z)/18:3(5Z,9Z,12Z)) + 2 Oxidized ferredoxin + 2 H2O  (cytosol)
   Genes: NF or NF or GENE4066813 or GENE4067276 or GENE4062097 or GENE4062097 or GENE4067276 or GENE4066813 or GENE4066813

18. linoleate desaturase (18:1(9Z)/18:4(5Z,9Z,12Z,15Z)) (DGTS)
   diacylglyceryl-N,N,N-trimethylhomoserine (18:1(9Z)/18:3(5Z,9Z,12Z)) + 2 Reduced ferredoxin + 2 H+ + O2 → diacylglyceryl-N,N,N-trimethylhomoserine (18:1(9Z)/18:4(5Z,9Z,12Z,15Z)) + 2 Oxidized ferredoxin + 2 H2O  (cytosol)
   Genes: NF or NF or NF or GENE4066813 or GENE4067276 or GENE4062097 or GENE4062097 or GENE4067276 or GENE4066813 or GENE4066813

19. linoleate desaturase (18:2(9Z,12Z)/18:4(5Z,9Z,12Z,15Z))
   diacylglyceryl-N,N,N-trimethylhomoserine (18:1(9Z)/18:4(5Z,9Z,12Z,15Z)) + 2 Reduced ferredoxin + 2 H+ + O2 → diacylglyceryl-N,N,N-trimethylhomoserine (18:2(9Z,12Z)/18:4(5Z,9Z,12Z,15Z)) + 2 Oxidized ferredoxin + 2 H2O  (cytosol)
   Genes: NF or NF or NF or GENE4066813 or GENE4067276 or GENE4062097 or GENE4062097 or GENE4067276 or GENE4066813 or GENE4066813

20. linoleate desaturase (18:3(9Z,12Z,15Z)/18:4(5Z,9Z,12Z,15Z))
   diacylglyceryl-N,N,N-trimethylhomoserine (18:2(9Z,12Z)/18:4(5Z,9Z,12Z,15Z)) + 2 Reduced ferredoxin + 2 H+ + O2 → diacylglyceryl-N,N,N-trimethylhomoserine (18:3(9Z,12Z,15Z)/18:4(5Z,9Z,12Z,15Z)) + 2 Oxidized ferredoxin + 2 H2O  (cytosol)
   Genes: NF or NF or NF or GENE4066813 or GENE4067276 or GENE4062097 or GENE4062097 or GENE4067276 or GENE4066813 or GENE4066813

21. oleate desaturase (18:2(9Z,12Z)/18:3(5Z,9Z,12Z)) (DGTS)
   diacylglyceryl-N,N,N-trimethylhomoserine (18:1(9Z)/18:3(5Z,9Z,12Z)) + 2 Reduced ferredoxin + 2 H+ + O2 → diacylglyceryl-N,N,N-trimethylhomoserine (18:2(9Z,12Z)/18:3(5Z,9Z,12Z)) + 2 Oxidized ferredoxin + 2 H2O  (cytosol)
   Genes: GENE4066813 or GENE4067276 or GENE4062097 or GENE4062097 or GENE4067276 or GENE4066813 or GENE4066813

22. oleate desaturase (18:2(9Z,12Z)/18:4(5Z,9Z,12Z,15Z))
   diacylglyceryl-N,N,N-trimethylhomoserine (18:2(9Z,12Z)/18:3(5Z,9Z,12Z)) + 2 Reduced ferredoxin + 2 H+ + O2 → diacylglyceryl-N,N,N-trimethylhomoserine (18:2(9Z,12Z)/18:4(5Z,9Z,12Z,15Z)) + 2 Oxidized ferredoxin + 2 H2O  (cytosol)
   Genes: GENE4066813 or GENE4067276 or GENE4062097 or GENE4062097 or GENE4067276 or GENE4066813 or GENE4066813

23. linoleate desaturase (18:3(9Z,12Z,15Z)/18:3(5Z,9Z,12Z))
   diacylglyceryl-N,N,N-trimethylhomoserine (18:2(9Z,12Z)/18:3(5Z,9Z,12Z)) + 2 Reduced ferredoxin + 2 H+ + O2 → diacylglyceryl-N,N,N-trimethylhomoserine (18:3(9Z,12Z,15Z)/18:3(5Z,9Z,12Z)) + 2 Oxidized ferredoxin + 2 H2O  (cytosol)
   Genes: NF or NF or NF or GENE4066813 or GENE4067276 or GENE4062097 or GENE4062097 or GENE4067276 or GENE4066813 or GENE4066813

24. linoleate desaturase (18:3(9Z,12Z,15Z)/18:4(5Z,9Z,12Z,15Z))
   diacylglyceryl-N,N,N-trimethylhomoserine (18:3(9Z,12Z,15Z)/18:3(5Z,9Z,12Z)) + 2 Reduced ferredoxin + 2 H+ + O2 → diacylglyceryl-N,N,N-trimethylhomoserine (18:3(9Z,12Z,15Z)/18:4(5Z,9Z,12Z,15Z)) + 2 Oxidized ferredoxin + 2 H2O  (cytosol)
   Genes: NF or NF or NF or GENE4066813 or GENE4067276 or GENE4062097 or GENE4062097 or GENE4067276 or GENE4066813 or GENE4066813

25. oleate desaturase (18:2(9Z,12Z)/18:2(9Z,12Z))
   diacylglyceryl-N,N,N-trimethylhomoserine (18:1(9Z)/18:2(9Z,12Z)) + 2 Reduced ferredoxin + 2 H+ + O2 → diacylglyceryl-N,N,N-trimethylhomoserine (18:2(9Z,12Z)/18:2(9Z,12Z)) + 2 Oxidized ferredoxin + 2 H2O  (cytosol)
   Genes: GENE4066813 or GENE4067276 or GENE4062097 or GENE4062097 or GENE4067276 or GENE4066813 or GENE4066813

26. delta5 desaturase (18:2(9Z,12Z)/18:3(5Z,9Z,12Z))
   diacylglyceryl-N,N,N-trimethylhomoserine (18:2(9Z,12Z)/18:2(9Z,12Z)) + 2 Reduced ferredoxin + 2 H+ + O2 → diacylglyceryl-N,N,N-trimethylhomoserine (18:2(9Z,12Z)/18:3(5Z,9Z,12Z)) + 2 Oxidized ferredoxin + 2 H2O  (cytosol)
   Genes: NF or NF or GENE4066813 or GENE4067276 or GENE4062097 or GENE4062097 or GENE4067276 or GENE4066813 or GENE4066813

27. oleate desaturase (18:2(9Z,12Z)/18:1(9Z))
   diacylglyceryl-N,N,N-trimethylhomoserine (18:1(9Z)/18:1(9Z)) + 2 Reduced ferredoxin + 2 H+ + O2 → diacylglyceryl-N,N,N-trimethylhomoserine (18:2(9Z,12Z)/18:1(9Z)) + 2 Oxidized ferredoxin + 2 H2O  (cytosol)
   Genes: GENE4066813 or GENE4067276 or GENE4062097 or GENE4062097 or GENE4067276 or GENE4066813 or GENE4066813

28. oleate desaturase (18:2(9Z,12Z)/18:2(9Z,12Z))
   diacylglyceryl-N,N,N-trimethylhomoserine (18:2(9Z,12Z)/18:1(9Z)) + 2 Reduced ferredoxin + 2 H+ + O2 → diacylglyceryl-N,N,N-trimethylhomoserine (18:2(9Z,12Z)/18:2(9Z,12Z)) + 2 Oxidized ferredoxin + 2 H2O  (cytosol)
   Genes: GENE4066813 or GENE4067276 or GENE4062097 or GENE4062097 or GENE4067276 or GENE4066813 or GENE4066813

29. linoleate desaturase (18:3(9Z,12Z,15Z)/18:1(9Z))
   diacylglyceryl-N,N,N-trimethylhomoserine (18:2(9Z,12Z)/18:1(9Z)) + 2 Reduced ferredoxin + 2 H+ + O2 → diacylglyceryl-N,N,N-trimethylhomoserine (18:3(9Z,12Z,15Z)/18:1(9Z)) + 2 Oxidized ferredoxin + 2 H2O  (cytosol)
   Genes: NF or NF or NF or GENE4066813 or GENE4067276 or GENE4062097 or GENE4062097 or GENE4067276 or GENE4066813 or GENE4066813

30. 1,2-diacyl-sn-glycerol acylhydrolase (16:0/18:1(11Z))
   1,2-Diacyl-sn-glycerol (1-hexadecanoyl,2-(11Z)-octadecenoyl, 16:0/18:1(11Z)) + H2O → 1-monoacylglycerol (16:0) + octadecenoate (18:1(11Z))  (cytosol)
   Genes: GENE4063224 or GENE4066328 or GENE4065070 or GENE4068523 or NF or NF or GENE4062954 or GENE4063686 or NF or NF or GENE4066364 or GENE4067565 or GENE4066364 or GENE4067565 or GENE4063686 or GENE4067565 or GENE4066364 or GENE4063686 or GENE4068479 or GENE4062674 or GENE4062714 or GENE4065562 or GENE4062715 or GENE4068363 or GENE4063821 or GENE4068525 or GENE4063211 or GENE4064583

31. 1-acylglycerol acylhydrolase (16:0)
   H2O + 1-monoacylglycerol (16:0) → Glycerol + Hexadecanoate (n-C16:0)  (cytosol)
   Genes: GENE4062530 or GENE4062530

32. glycerol_kinase, EC 2.7.1.30
   ATP + Glycerol → ADP + Glycerol 3-phosphate  (cytosol)
   Genes: GENE4071286

33. glycerol-3-phosphate: acyl-coa acyltransferase (16:0), EC 2.3.1.15
   Glycerol 3-phosphate + Palmitoyl-CoA (n-C16:0CoA) → 1-hexadecanoyl-sn-glycerol 3-phosphate + CoA  (cytosol)
   Genes: GENE4066247

34. glycerol-3-phosphate: acyl-coa acyltransferase (18:0), EC 2.3.1.15
   Glycerol 3-phosphate + Stearoyl-CoA (n-C18:0CoA) → 1-octadecanoyl-sn-glycerol 3-phosphate + CoA  (cytosol)
   Genes: GENE4066247

35. glycerol-3-phosphate: acyl-coa acyltransferase (18:1(11Z)), EC 2.3.1.15
   Glycerol 3-phosphate + (11Z)-octadecenoyl-coa → 1-octadec-11-enoyl-sn-glycerol 3-phosphate + CoA  (cytosol)
   Genes: GENE4066247

36. 1-octadec-11-enoyl-sn-glycerol 3-phosphate O-acyltransferase ((9Z)-C18:1) (CoA substrate)
   1-octadec-11-enoyl-sn-glycerol 3-phosphate + (9Z)-octadecenoyl-coa → CoA + 1-(11Z)-octadecenoyl,2-(9Z)-octadecenoyl-sn-glycerol 3-phosphate  (cytosol)
   Genes: GENE4063426

37. phosphatidate phosphatase (18:1(11Z)/18:1(9Z))
   H2O + 1-(11Z)-octadecenoyl,2-(9Z)-octadecenoyl-sn-glycerol 3-phosphate → 1,2-Diacyl-sn-glycerol (1-(11Z)-octadecenoyl,2-(9Z)-octadecenoyl, 18:1(11Z)/18:1(9Z)) + Phosphate  (cytosol)

38. betaine lipid synthase (3-amino-3-carboxypropyltransferase) (18:1(11Z)/18:1(9Z))
   1,2-Diacyl-sn-glycerol (1-(11Z)-octadecenoyl,2-(9Z)-octadecenoyl, 18:1(11Z)/18:1(9Z)) + S-Adenosyl-L-methionine → 5-Methylthioadenosine + diacylglycerolhomoserine (18:1(11Z)/18:1(9Z))  (cytosol)
   Genes: GENE4064750

39. betaine lipid synthase (trimethylase) (18:1(11Z)/18:1(9Z))
   3 S-Adenosyl-L-methionine + diacylglycerolhomoserine (18:1(11Z)/18:1(9Z)) → 3 S-Adenosyl-L-homocysteine + diacylglyceryl-N,N,N-trimethylhomoserine (18:1(11Z)/18:1(9Z))  (cytosol)
   Genes: GENE4064750

40. oleate desaturase (18:1(11Z)/18:2(9Z,12Z)) (DGTS)
   diacylglyceryl-N,N,N-trimethylhomoserine (18:1(11Z)/18:1(9Z)) + 2 Reduced ferredoxin + 2 H+ + O2 → diacylglyceryl-N,N,N-trimethylhomoserine (18:1(11Z)/18:2(9Z,12Z)) + 2 Oxidized ferredoxin + 2 H2O  (cytosol)
   Genes: GENE4066813 or GENE4067276 or GENE4062097 or GENE4062097 or GENE4067276 or GENE4066813 or GENE4066813

41. delta5 desaturase (18:1(11Z)/18:3(5Z,9Z,12Z)) (DGTS)
   diacylglyceryl-N,N,N-trimethylhomoserine (18:1(11Z)/18:2(9Z,12Z)) + 2 Reduced ferredoxin + 2 H+ + O2 → diacylglyceryl-N,N,N-trimethylhomoserine (18:1(11Z)/18:3(5Z,9Z,12Z)) + 2 Oxidized ferredoxin + 2 H2O  (cytosol)
   Genes: NF or NF or GENE4066813 or GENE4067276 or GENE4062097 or GENE4062097 or GENE4067276 or GENE4066813 or GENE4066813

42. linoleate desaturase (18:1(11Z)/18:4(5Z,9Z,12Z,15Z)) (DGTS)
   diacylglyceryl-N,N,N-trimethylhomoserine (18:1(11Z)/18:3(5Z,9Z,12Z)) + 2 Reduced ferredoxin + 2 H+ + O2 → diacylglyceryl-N,N,N-trimethylhomoserine (18:1(11Z)/18:4(5Z,9Z,12Z,15Z)) + 2 Oxidized ferredoxin + 2 H2O  (cytosol)
   Genes: NF or NF or NF or GENE4066813 or GENE4067276 or GENE4062097 or GENE4062097 or GENE4067276 or GENE4066813 or GENE4066813

43. 1,2-diacyl-sn-glycerol acylhydrolase (18:1(11Z)/18:1(9Z))
   1,2-Diacyl-sn-glycerol (1-(11Z)-octadecenoyl,2-(9Z)-octadecenoyl, 18:1(11Z)/18:1(9Z)) + H2O → 1-monoacylglycerol (18:1(11Z)) + octadecenoate (18:1(9Z))  (cytosol)
   Genes: GENE4063224 or GENE4066328 or GENE4065070 or GENE4068523 or NF or NF or GENE4062954 or GENE4063686 or NF or NF or GENE4066364 or GENE4067565 or GENE4066364 or GENE4067565 or GENE4063686 or GENE4067565 or GENE4066364 or GENE4063686 or GENE4068479 or GENE4062674 or GENE4062714 or GENE4065562 or GENE4062715 or GENE4068363 or GENE4063821 or GENE4068525 or GENE4063211 or GENE4064583

44. 1-acylglycerol acylhydrolase (18:1(11Z))
   H2O + 1-monoacylglycerol (18:1(11Z)) → Glycerol + octadecenoate (18:1(11Z))  (cytosol)
   Genes: GENE4062530 or GENE4062530

45. glycerol-3-phosphate: acyl-coa acyltransferase (18:1(9Z))
   Glycerol 3-phosphate + (9Z)-octadecenoyl-coa → 1-octadec-9-enoyl-sn-glycerol 3-phosphate + CoA  (cytosol)
   Genes: GENE4066247

46. 1,2-diacyl-sn-glycerol acylhydrolase (16:0/18:1(9Z))
   1,2-Diacyl-sn-glycerol (1-hexadecanoyl,2-(9Z)-octadecenoyl, 16:0/18:1(9Z)) + H2O → 1-monoacylglycerol (16:0) + octadecenoate (18:1(9Z))  (cytosol)
   Genes: GENE4063224 or GENE4066328 or GENE4065070 or GENE4068523 or NF or NF or GENE4062954 or GENE4063686 or NF or NF or GENE4066364 or GENE4067565 or GENE4066364 or GENE4067565 or GENE4063686 or GENE4067565 or GENE4066364 or GENE4063686 or GENE4068479 or GENE4062674 or GENE4062714 or GENE4065562 or GENE4062715 or GENE4068363 or GENE4063821 or GENE4068525 or GENE4063211 or GENE4064583

47. 1,2-diacyl-sn-glycerol acylhydrolase (18:0/18:1(9Z))
   1,2-Diacyl-sn-glycerol (1-octadecanoyl,2-(9Z)-octadecenoyl, 18:0/18:1(9Z)) + H2O → 1-monoacylglycerol (18:0) + octadecenoate (18:1(9Z))  (cytosol)
   Genes: GENE4063224 or GENE4066328 or GENE4065070 or GENE4068523 or NF or NF or GENE4062954 or GENE4063686 or NF or NF or GENE4066364 or GENE4067565 or GENE4066364 or GENE4067565 or GENE4063686 or GENE4067565 or GENE4066364 or GENE4063686 or GENE4068479 or GENE4062674 or GENE4062714 or GENE4065562 or GENE4062715 or GENE4068363 or GENE4063821 or GENE4068525 or GENE4063211 or GENE4064583

48. 1-acylglycerol acylhydrolase (18:0)
   H2O + 1-monoacylglycerol (18:0) → Glycerol + octadecanoate (n-C18:0)  (cytosol)
   Genes: GENE4062530 or GENE4062530

49. 1,2-diacyl-sn-glycerol acylhydrolase (18:1(11Z)/18:1(11Z))
   1,2-Diacyl-sn-glycerol (1,2-di-(11Z)-octadecenoyl, 18:1(11Z)/18:1(11Z)) + H2O → 1-monoacylglycerol (18:1(11Z)) + octadecenoate (18:1(11Z))  (cytosol)
   Genes: GENE4063224 or GENE4066328 or GENE4065070 or GENE4068523 or NF or NF or GENE4062954 or GENE4063686 or NF or NF or GENE4066364 or GENE4067565 or GENE4066364 or GENE4067565 or GENE4063686 or GENE4067565 or GENE4066364 or GENE4063686 or GENE4068479 or GENE4062674 or GENE4062714 or GENE4065562 or GENE4062715 or GENE4068363 or GENE4063821 or GENE4068525 or GENE4063211 or GENE4064583

50. 1,2-diacyl-sn-glycerol acylhydrolase (18:1(9Z)/18:1(11Z))
   1,2-Diacyl-sn-glycerol (1-(9Z)-octadecenoyl,2-(11Z)-octadecenoyl, 18:1(9Z)/18:1(11Z)) + H2O → 1-monoacylglycerol (18:1(9Z)) + octadecenoate (18:1(11Z))  (cytosol)
   Genes: GENE4063224 or GENE4066328 or GENE4065070 or GENE4068523 or NF or NF or GENE4062954 or GENE4063686 or NF or NF or GENE4066364 or GENE4067565 or GENE4066364 or GENE4067565 or GENE4063686 or GENE4067565 or GENE4066364 or GENE4063686 or GENE4068479 or GENE4062674 or GENE4062714 or GENE4065562 or GENE4062715 or GENE4068363 or GENE4063821 or GENE4068525 or GENE4063211 or GENE4064583

51. 1-acylglycerol acylhydrolase (18:1(9Z))
   H2O + 1-monoacylglycerol (18:1(9Z)) → Glycerol + octadecenoate (18:1(9Z))  (cytosol)
   Genes: GENE4062530 or GENE4062530

52. 1,2-diacyl-sn-glycerol acylhydrolase (18:1(9Z)/18:1(9Z))
   1,2-Diacyl-sn-glycerol (1,2-di-(9Z)-octadecenoyl, 18:1(9Z)/18:1(9Z)) + H2O → 1-monoacylglycerol (18:1(9Z)) + octadecenoate (18:1(9Z))  (cytosol)
   Genes: GENE4063224 or GENE4066328 or GENE4065070 or GENE4068523 or NF or NF or GENE4062954 or GENE4063686 or NF or NF or GENE4066364 or GENE4067565 or GENE4066364 or GENE4067565 or GENE4063686 or GENE4067565 or GENE4066364 or GENE4063686 or GENE4068479 or GENE4062674 or GENE4062714 or GENE4065562 or GENE4062715 or GENE4068363 or GENE4063821 or GENE4068525 or GENE4063211 or GENE4064583

53. digalatcosyldiacylglycerol palmitate delta7-desaturase (18:1(9Z)/16:1(7Z))
   Digalactosyldiacylglycerol (1-(9Z)-octadecenoyl,2-hexadecanoyl, 18:1(9Z)/16:0) + 2 Reduced ferredoxin + 2 H+ + O2 → Digalactosyldiacylglycerol (1-(9Z)-octadecenoyl,2-(7Z)-hexadecenoyl, 18:1(9Z)/16:1(7Z)) + 2 Oxidized ferredoxin + 2 H2O  (chloroplast)
   Genes: (GENE4066813 or GENE4067276 or GENE4062097 or GENE4066008 or GENE4066813) and (GENE4065024 or GENE4065024 or GENE4063560 or GENE4064198 or GENE4062634 or GENE4062634)

54. omega-6 desaturase (18:1(9Z)/16:2(7Z,10Z)) (DGDG)
   Digalactosyldiacylglycerol (1-(9Z)-octadecenoyl,2-(7Z)-hexadecenoyl, 18:1(9Z)/16:1(7Z)) + 2 Reduced ferredoxin + 2 H+ + O2 → Digalactosyldiacylglycerol (1-(9Z)-octadecenoyl,2-(7Z,10Z)-hexadecadienoyl, 18:1(9Z)/16:2(7Z,10Z)) + 2 Oxidized ferredoxin + 2 H2O  (chloroplast)
   Genes: (GENE4066813 or GENE4067276 or GENE4062097 or GENE4066813) and (GENE4065024 or GENE4065024 or GENE4063560 or GENE4064198 or GENE4062634 or GENE4062634)

55. digalatcosyldiacylglycerol 16-carbon delta4-desaturase (18:1(9Z)/16:3(4Z,7Z,10Z))
   Digalactosyldiacylglycerol (1-(9Z)-octadecenoyl,2-(7Z,10Z)-hexadecadienoyl, 18:1(9Z)/16:2(7Z,10Z)) + 2 Reduced ferredoxin + 2 H+ + O2 → Digalactosyldiacylglycerol (1-(9Z)-octadecenoyl,2-(4Z,7Z,10Z)-hexadecatrienoyl, 18:1(9Z)/16:3(4Z,7Z,10Z)) + 2 Oxidized ferredoxin + 2 H2O  (chloroplast)
   Genes: GENE4065024 or GENE4065024 or GENE4063560 or GENE4064198 or GENE4062634 or GENE4062634

56. omega-6 desaturase (18:2(9Z,12Z)/16:3(4Z,7Z,10Z))
   Digalactosyldiacylglycerol (1-(9Z)-octadecenoyl,2-(4Z,7Z,10Z)-hexadecatrienoyl, 18:1(9Z)/16:3(4Z,7Z,10Z)) + 2 Reduced ferredoxin + 2 H+ + O2 → Digalactosyldiacylglycerol (1-(9Z,12Z)-octadecadienoyl,2-(4Z,7Z,10Z)-hexadecatrienoyl, 18:2(9Z,12Z)/16:3(4Z,7Z,10Z)) + 2 Oxidized ferredoxin + 2 H2O  (chloroplast)
   Genes: (GENE4066813 or GENE4067276 or GENE4062097 or GENE4066813) and (GENE4065024 or GENE4065024 or GENE4063560 or GENE4064198 or GENE4062634 or GENE4062634)

57. omega-3 desaturase (18:3(9Z,12Z,15Z)/16:3(4Z,7Z,10Z)) (DGDG)
   Digalactosyldiacylglycerol (1-(9Z,12Z)-octadecadienoyl,2-(4Z,7Z,10Z)-hexadecatrienoyl, 18:2(9Z,12Z)/16:3(4Z,7Z,10Z)) + 2 Reduced ferredoxin + 2 H+ + O2 → Digalactosyldiacylglycerol (1-(9Z,12Z,15Z)-octadecatrienoyl,2-(4Z,7Z,10Z)-hexadecatrienoyl, 18:3(9Z,12Z,15Z)/16:3(4Z,7Z,10Z)) + 2 Oxidized ferredoxin + 2 H2O  (chloroplast)
   Genes: (GENE4067276 or GENE4062097 or GENE4066813) and (GENE4065024 or GENE4065024 or GENE4063560 or GENE4064198 or GENE4062634 or GENE4062634)

58. digalatcosyldiacylglycerol 16-carbon delta4-desaturase (18:3(9Z,12Z,15Z)/16:4(4Z,7Z,10Z,13Z))
   Digalactosyldiacylglycerol (1-(9Z,12Z,15Z)-octadecatrienoyl,2-(4Z,7Z,10Z)-hexadecatrienoyl, 18:3(9Z,12Z,15Z)/16:3(4Z,7Z,10Z)) + 2 Reduced ferredoxin + 2 H+ + O2 → Digalactosyldiacylglycerol (1-(9Z,12Z,15Z)-octadecatrienoyl,2-(4Z,7Z,10Z,13Z)-hexadecatetraenoyl, 18:3(9Z,12Z,15Z)/16:4(4Z,7Z,10Z,13Z)) + 2 Oxidized ferredoxin + 2 H2O  (chloroplast)
   Genes: GENE4065024 or GENE4065024 or GENE4063560 or GENE4064198 or GENE4062634 or GENE4062634

59. omega-3 desaturase (18:1(9Z)/16:3(7Z,10Z,13Z)) (DGDG)
   Digalactosyldiacylglycerol (1-(9Z)-octadecenoyl,2-(7Z,10Z)-hexadecadienoyl, 18:1(9Z)/16:2(7Z,10Z)) + 2 Reduced ferredoxin + 2 H+ + O2 → Digalactosyldiacylglycerol (1-(9Z)-octadecenoyl,2-(7Z,10Z,13Z)-hexadecatrienoyl, 18:1(9Z)/16:3(7Z,10Z,13Z)) + 2 Oxidized ferredoxin + 2 H2O  (chloroplast)
   Genes: (GENE4067276 or GENE4062097 or GENE4066813) and (GENE4065024 or GENE4065024 or GENE4063560 or GENE4064198 or GENE4062634 or GENE4062634)

60. omega-6 desaturase (18:2(9Z,12Z)/16:3(7Z,10Z,13Z)) (DGDG)
   Digalactosyldiacylglycerol (1-(9Z)-octadecenoyl,2-(7Z,10Z,13Z)-hexadecatrienoyl, 18:1(9Z)/16:3(7Z,10Z,13Z)) + 2 Reduced ferredoxin + 2 H+ + O2 → Digalactosyldiacylglycerol (1-(9Z,12Z)-octadecadienoyl,2-(7Z,10Z,13Z)-hexadecatrienoyl, 18:2(9Z,12Z)/16:3(7Z,10Z,13Z)) + 2 Oxidized ferredoxin + 2 H2O  (chloroplast)
   Genes: (GENE4066813 or GENE4067276 or GENE4062097 or GENE4066813) and (GENE4065024 or GENE4065024 or GENE4063560 or GENE4064198 or GENE4062634 or GENE4062634)

61. omega-3 desaturase (18:3(9Z,12Z,15Z)/16:3(7Z,10Z,13Z)) (DGDG)
   Digalactosyldiacylglycerol (1-(9Z,12Z)-octadecadienoyl,2-(7Z,10Z,13Z)-hexadecatrienoyl, 18:2(9Z,12Z)/16:3(7Z,10Z,13Z)) + 2 Reduced ferredoxin + 2 H+ + O2 → Digalactosyldiacylglycerol (1-(9Z,12Z,15Z)-octadecatrienoyl,2-(7Z,10Z,13Z)-hexadecatrienoyl, 18:3(9Z,12Z,15Z)/16:3(7Z,10Z,13Z)) + 2 Oxidized ferredoxin + 2 H2O  (chloroplast)
   Genes: (GENE4067276 or GENE4062097 or GENE4066813) and (GENE4065024 or GENE4065024 or GENE4063560 or GENE4064198 or GENE4062634 or GENE4062634)

62. omega-3 desaturase (18:3(9Z,12Z,15Z)/16:4(4Z,7Z,10Z,13Z)) (DGDG)
   Digalactosyldiacylglycerol (1-(9Z,12Z,15Z)-octadecatrienoyl,2-(7Z,10Z,13Z)-hexadecatrienoyl, 18:3(9Z,12Z,15Z)/16:3(7Z,10Z,13Z)) + 2 Reduced ferredoxin + 2 H+ + O2 → Digalactosyldiacylglycerol (1-(9Z,12Z,15Z)-octadecatrienoyl,2-(4Z,7Z,10Z,13Z)-hexadecatetraenoyl, 18:3(9Z,12Z,15Z)/16:4(4Z,7Z,10Z,13Z)) + 2 Oxidized ferredoxin + 2 H2O  (chloroplast)
   Genes: (GENE4067276 or GENE4062097 or GENE4066813) and (GENE4065024 or GENE4065024 or GENE4063560 or GENE4064198 or GENE4062634 or GENE4062634)

63. omega-6 desaturase (18:2(9Z,12Z)/16:2(7Z,10Z)) (DGDG)
   Digalactosyldiacylglycerol (1-(9Z)-octadecenoyl,2-(7Z,10Z)-hexadecadienoyl, 18:1(9Z)/16:2(7Z,10Z)) + 2 Reduced ferredoxin + 2 H+ + O2 → Digalactosyldiacylglycerol (1-(9Z,12Z)-octadecadienoyl,2-(7Z,10Z)-hexadecadienoyl, 18:2(9Z,12Z)/16:2(7Z,10Z)) + 2 Oxidized ferredoxin + 2 H2O  (chloroplast)
   Genes: (GENE4066813 or GENE4067276 or GENE4062097 or GENE4066813) and (GENE4065024 or GENE4065024 or GENE4063560 or GENE4064198 or GENE4062634 or GENE4062634)

64. digalatcosyldiacylglycerol 16-carbon delta4-desaturase (18:2(9Z,12Z)/16:3(4Z,7Z,10Z))
   Digalactosyldiacylglycerol (1-(9Z,12Z)-octadecadienoyl,2-(7Z,10Z)-hexadecadienoyl, 18:2(9Z,12Z)/16:2(7Z,10Z)) + 2 Reduced ferredoxin + 2 H+ + O2 → Digalactosyldiacylglycerol (1-(9Z,12Z)-octadecadienoyl,2-(4Z,7Z,10Z)-hexadecatrienoyl, 18:2(9Z,12Z)/16:3(4Z,7Z,10Z)) + 2 Oxidized ferredoxin + 2 H2O  (chloroplast)
   Genes: GENE4065024 or GENE4065024 or GENE4063560 or GENE4064198 or GENE4062634 or GENE4062634

65. omega-3 desaturase (18:2(9Z,12Z)/16:3(7Z,10Z,13Z)) (DGDG)
   Digalactosyldiacylglycerol (1-(9Z,12Z)-octadecadienoyl,2-(7Z,10Z)-hexadecadienoyl, 18:2(9Z,12Z)/16:2(7Z,10Z)) + 2 Reduced ferredoxin + 2 H+ + O2 → Digalactosyldiacylglycerol (1-(9Z,12Z)-octadecadienoyl,2-(7Z,10Z,13Z)-hexadecatrienoyl, 18:2(9Z,12Z)/16:3(7Z,10Z,13Z)) + 2 Oxidized ferredoxin + 2 H2O  (chloroplast)
   Genes: (GENE4067276 or GENE4062097 or GENE4066813) and (GENE4065024 or GENE4065024 or GENE4063560 or GENE4064198 or GENE4062634 or GENE4062634)

66. omega-3 desaturase (18:3(9Z,12Z,15Z)/16:2(7Z,10Z)) (DGDG)
   Digalactosyldiacylglycerol (1-(9Z,12Z)-octadecadienoyl,2-(7Z,10Z)-hexadecadienoyl, 18:2(9Z,12Z)/16:2(7Z,10Z)) + 2 Reduced ferredoxin + 2 H+ + O2 → Digalactosyldiacylglycerol (1-(9Z,12Z,15Z)-octadecatrienoyl,2-(7Z,10Z)-hexadecadienoyl, 18:3(9Z,12Z,15Z)/16:2(7Z,10Z)) + 2 Oxidized ferredoxin + 2 H2O  (chloroplast)
   Genes: (GENE4067276 or GENE4062097 or GENE4066813) and (GENE4065024 or GENE4065024 or GENE4063560 or GENE4064198 or GENE4062634 or GENE4062634)

67. digalatcosyldiacylglycerol 16-carbon delta4-desaturase (18:3(9Z,12Z,15Z)/16:3(4Z,7Z,10Z))
   Digalactosyldiacylglycerol (1-(9Z,12Z,15Z)-octadecatrienoyl,2-(7Z,10Z)-hexadecadienoyl, 18:3(9Z,12Z,15Z)/16:2(7Z,10Z)) + 2 Reduced ferredoxin + 2 H+ + O2 → Digalactosyldiacylglycerol (1-(9Z,12Z,15Z)-octadecatrienoyl,2-(4Z,7Z,10Z)-hexadecatrienoyl, 18:3(9Z,12Z,15Z)/16:3(4Z,7Z,10Z)) + 2 Oxidized ferredoxin + 2 H2O  (chloroplast)
   Genes: GENE4065024 or GENE4065024 or GENE4063560 or GENE4064198 or GENE4062634 or GENE4062634

68. omega-3 desaturase (18:3(9Z,12Z,15Z)/16:3(7Z,10Z,13Z)) (DGDG)
   Digalactosyldiacylglycerol (1-(9Z,12Z,15Z)-octadecatrienoyl,2-(7Z,10Z)-hexadecadienoyl, 18:3(9Z,12Z,15Z)/16:2(7Z,10Z)) + 2 Reduced ferredoxin + 2 H+ + O2 → Digalactosyldiacylglycerol (1-(9Z,12Z,15Z)-octadecatrienoyl,2-(7Z,10Z,13Z)-hexadecatrienoyl, 18:3(9Z,12Z,15Z)/16:3(7Z,10Z,13Z)) + 2 Oxidized ferredoxin + 2 H2O  (chloroplast)
   Genes: (GENE4067276 or GENE4062097 or GENE4066813) and (GENE4065024 or GENE4065024 or GENE4063560 or GENE4064198 or GENE4062634 or GENE4062634)

69. omega-6 desaturase (18:2(9Z,12Z)/16:1(7Z)) (DGDG)
   Digalactosyldiacylglycerol (1-(9Z)-octadecenoyl,2-(7Z)-hexadecenoyl, 18:1(9Z)/16:1(7Z)) + 2 Reduced ferredoxin + 2 H+ + O2 → Digalactosyldiacylglycerol (1-(9Z,12Z)-octadecadienoyl,2-(7Z)-hexadecenoyl, 18:2(9Z,12Z)/16:1(7Z)) + 2 Oxidized ferredoxin + 2 H2O  (chloroplast)
   Genes: (GENE4066813 or GENE4067276 or GENE4062097 or GENE4066813) and (GENE4065024 or GENE4065024 or GENE4063560 or GENE4064198 or GENE4062634 or GENE4062634)

70. omega-6 desaturase (18:2(9Z,12Z)/16:2(7Z,10Z)) (DGDG)
   Digalactosyldiacylglycerol (1-(9Z,12Z)-octadecadienoyl,2-(7Z)-hexadecenoyl, 18:2(9Z,12Z)/16:1(7Z)) + 2 Reduced ferredoxin + 2 H+ + O2 → Digalactosyldiacylglycerol (1-(9Z,12Z)-octadecadienoyl,2-(7Z,10Z)-hexadecadienoyl, 18:2(9Z,12Z)/16:2(7Z,10Z)) + 2 Oxidized ferredoxin + 2 H2O  (chloroplast)
   Genes: (GENE4066813 or GENE4067276 or GENE4062097 or GENE4066813) and (GENE4065024 or GENE4065024 or GENE4063560 or GENE4064198 or GENE4062634 or GENE4062634)

71. omega-6 desaturase (18:2(9Z,12Z)/16:0) (DGDG)
   Digalactosyldiacylglycerol (1-(9Z)-octadecenoyl,2-hexadecanoyl, 18:1(9Z)/16:0) + 2 Reduced ferredoxin + 2 H+ + O2 → Digalactosyldiacylglycerol (1-(9Z,12Z)-octadecadienoyl,2-hexadecanoyl, 18:2(9Z,12Z)/16:0) + 2 Oxidized ferredoxin + 2 H2O  (chloroplast)
   Genes: (GENE4066813 or GENE4067276 or GENE4062097 or GENE4066813) and (GENE4065024 or GENE4065024 or GENE4063560 or GENE4064198 or GENE4062634 or GENE4062634)